One carbon pool by folate in Gardnerella vaginalis
Subsystem of 2702.522 (emmamglass/bacterialvaginosis_interactions), a genome-scale metabolic model of Gardnerella vaginalis. It holds 14 reactions and 9 genes.
The model file names no subsystems; reactions are grouped by the subsystem or pathway that their identifiers have in BiGG, VMH, KEGG or MetaCyc, so a group may be only a fragment of its pathway.
Gene identifiers with a prefix, such as lpil:LIP_0154, appear to be sequence matches in KEGG and can belong to other species.

reaction | equation | compartment | EC | gene rule | PMID
5-Formyltetrahydrofolate Cyclo-Ligase | 5-Formyltetrahydrofolate + ATP → ADP + Phosphate + 5-10-Methenyltetrahydrofolate | cytosol | 6.3.3.2 | lpil:LIP_0154 | -
N2-Formyl-N1-(5-phospho-D-ribosyl)glycinamide formyltransferase | N-Formyl-GAR + 2 H+ + Tetrahydrofolate ⇌ 5-10-Methenyltetrahydrofolate + GAR + H2O | cytosol | 2.1.2.2 | gvh:HMPREF9231_0696 | -
Methenyltetrahydrofolate Cyclohydrolase | H+ + 10-Formyltetrahydrofolate ⇌ H2O + 5-10-Methenyltetrahydrofolate | cytosol | 3.5.4.9 | gvg:HMPREF0421_20985 | -
Methylenetetrahydrofolate Dehydrogenase (Nadp+) | NADPH + 5-10-Methenyltetrahydrofolate ⇌ NADP + 5-10-Methylenetetrahydrofolate | cytosol | 1.5.1.5 | gvg:HMPREF0421_20985 | -
5-Methyltetrahydrofolate:Nad+ Oxidoreductase | 5-10-Methylenetetrahydrofolate + NADH + H+ ⇌ NAD + 5-Methyltetrahydrofolate | cytosol | 1.5.1.20 | gvh:HMPREF9231_0818 | -
5,10-methylenetetrahydrofolate reductase (FADH)-(NADP) | NADPH + H+ + 5-10-Methylenetetrahydrofolate ⇌ NADP + 5-Methyltetrahydrofolate | cytosol | 1.5.1.20 | gvh:HMPREF9231_0818 | -
10-Formyltetrahydrofolate:L-methionyl-tRNA N-formyltransferase | 10-Formyltetrahydrofolate + L-Methionyl-tRNA ⇌ Tetrahydrofolate + N-Formylmethionyl-tRNA + H+ | cytosol | 2.1.2.9 | gvg:HMPREF0421_20794 or tmr:Tmar_0918 or thep:DYI95_004580 | -
Formate--Tetrahydrofolate Ligase | ATP + Formate + Tetrahydrofolate ⇌ ADP + Phosphate + 10-Formyltetrahydrofolate | cytosol | 6.3.4.3 | gvg:HMPREF0421_20275 | -
5,6,7,8-Tetrahydrofolate:Nadp+ Oxidoreductase | Folate + 2 NADPH + 2 H+ ⇌ 2 NADP + Tetrahydrofolate | cytosol | 1.5.1.3 | gvg:HMPREF0421_20548 | -
5,6,7,8-tetrahydrofolate:NADP+ oxidoreductase | NADP + Tetrahydrofolate ⇌ NADPH + H+ + Dihydrofolate | cytosol | 1.5.1.3 | gvg:HMPREF0421_20548 | -
Dihydrofolate:NAD+ oxidoreductase | NAD + Dihydrofolate ⇌ NADH + H+ + Folate | cytosol | 1.5.1.3 | gvg:HMPREF0421_20548 | -
5,6,7,8-Tetrahydrofolate:NAD+ oxidoreductase | 2 NAD + Tetrahydrofolate ⇌ 2 NADH + 2 H+ + Folate | cytosol | 1.5.1.3 | gvg:HMPREF0421_20548 | -
Dihydrofolate:NADP+ oxidoreductase | NADP + Dihydrofolate ⇌ NADPH + H+ + Folate | cytosol | 1.5.1.3 | gvg:HMPREF0421_20548 | -
5,6,7,8-Tetrahydrofolate:NAD+ oxidoreductase | NADH + H+ + Dihydrofolate ⇌ NAD + Tetrahydrofolate | cytosol | 1.5.1.3 | gvg:HMPREF0421_20548 | -